A KEGG organism pathway
Organism: Methylobacterium sp. NI91 (Prokaryotes > Bacteria > Alphaproteobacteria > Methylobacterium) (part 5 of 8)
The steps and any description are KEGG's general ones. This genome's genes are matched to them by orthology.

## Further reactions
* trans-Hex-2-enoyl-CoA <=> (S)-Hydroxyhexanoyl-CoA. (S)-Hydroxyhexanoyl-CoA <=> trans-Hex-2-enoyl-CoA + H2O (R04749, EC 4.2.1.17). Catalysed by 3-hydroxyacyl-CoA dehydrogenase / enoyl-CoA hydratase / 3-hydroxybutyryl-CoA epimerase: GU700_14965.
* (S)-Hydroxyhexanoyl-CoA <=> 3-Oxohexanoyl-CoA. (S)-Hydroxyhexanoyl-CoA + NAD+ <=> 3-Oxohexanoyl-CoA + NADH + H+ (R04748, EC 1.1.1.35). Catalysed by 3-hydroxyacyl-CoA dehydrogenase / enoyl-CoA hydratase / 3-hydroxybutyryl-CoA epimerase: GU700_14965.
* 3-Oxohexanoyl-CoA <=> Butanoyl-CoA + Acetyl-CoA. Acetyl-CoA + Butanoyl-CoA <=> CoA + 3-Oxohexanoyl-CoA (R01177, EC 2.3.1.9). Catalysed by acetyl-CoA C-acetyltransferase: GU700_14980, GU700_16050.
* Crotonoyl-CoA <=> (S)-3-Hydroxybutanoyl-CoA. (S)-3-Hydroxybutanoyl-CoA <=> Crotonoyl-CoA + H2O (R03026, EC 4.2.1.17). Catalysed by 3-hydroxyacyl-CoA dehydrogenase / enoyl-CoA hydratase / 3-hydroxybutyryl-CoA epimerase: GU700_14965.
* (S)-3-Hydroxybutanoyl-CoA <=> Acetoacetyl-CoA. (S)-3-Hydroxybutanoyl-CoA + NAD+ <=> Acetoacetyl-CoA + NADH + H+ (R01975, EC 1.1.1.35). Catalysed by 3-hydroxyacyl-CoA dehydrogenase / enoyl-CoA hydratase / 3-hydroxybutyryl-CoA epimerase: GU700_14965.
* 2-Hydroxymuconate <=> gamma-Oxalocrotonate (R03966, EC 5.3.2.6). Catalysed by 4-oxalocrotonate tautomerase: GU700_04410.
* gamma-Oxalocrotonate <=> 2-Hydroxy-2,4-pentadienoate. gamma-Oxalocrotonate <=> 2-Hydroxy-2,4-pentadienoate + CO2 (R02602, EC 4.1.1.77). Catalysed by 2-oxo-3-hexenedioate decarboxylase: GU700_00970.
* 2-Hydroxy-5-methyl-cis,cis-muconate <=> 2-Oxo-5-methyl-cis-muconate (R05389, EC 5.3.2.6). Catalysed by 4-oxalocrotonate tautomerase: GU700_04410.
* 2-Oxo-5-methyl-cis-muconate <=> 2-Hydroxy-cis-hex-2,4-dienoate. 2-Oxo-5-methyl-cis-muconate <=> 2-Hydroxy-cis-hex-2,4-dienoate + CO2 (R05374, EC 4.1.1.77). Catalysed by 2-oxo-3-hexenedioate decarboxylase: GU700_00970.
* 2-Oxoglutarate <=> L-Glutamate. L-Glutamate + NADP+ + H2O <=> 2-Oxoglutarate + Ammonia + NADPH + H+ (R00248, EC 1.4.1.13). Catalysed by glutamate synthase (NADPH) large chain: gltB (GU700_15080); glutamate synthase (NADPH) small chain: gltD (GU700_15085).
* 5'-Methylthioadenosine <=> 5-Methylthio-D-ribose. 5'-Methylthioadenosine + H2O <=> Adenine + 5-Methylthio-D-ribose (R01401, EC 3.2.2.9). Catalysed by adenosylhomocysteine nucleosidase: GU700_16010.
* 5'-Methylthioadenosine <=> S-Methyl-5-thio-D-ribose 1-phosphate. 5'-Methylthioadenosine + Orthophosphate <=> Adenine + S-Methyl-5-thio-D-ribose 1-phosphate (R01402, EC 2.4.2.28). Catalysed by 5'-methylthioadenosine phosphorylase: GU700_11480; purine-nucleoside/S-methyl-5'-thioadenosine phosphorylase / adenosine deaminase: pgeF.
* S-Methyl-5-thio-D-ribose 1-phosphate <=> S-Methyl-5-thio-D-ribulose 1-phosphate (R04420, EC 5.3.1.23). Catalysed by methylthioribose-1-phosphate isomerase: mtnA (GU700_02845).
* Phosphoenolpyruvate <=> Pyruvate. ATP + Pyruvate <=> ADP + Phosphoenolpyruvate (R00200, EC 2.7.1.40). Catalysed by pyruvate kinase: pyk (GU700_12515).
* (5S,6S)-6-Amino-5-hydroxycyclohexa-1,3-diene-1-carboxylate <=> (1R,6S)-6-Amino-5-oxocyclohex-2-ene-1-carboxylate (R09707, EC 5.3.3.17). Catalysed by trans-2,3-dihydro-3-hydroxyanthranilate isomerase: GU700_12135.
* 5-Oxopentanoate <=> Glutarate. 5-Oxopentanoate + NAD+ + H2O <=> Glutarate + NADH + H+ (R02401, EC 1.2.1.20). Catalysed by succinate-semialdehyde dehydrogenase / glutarate-semialdehyde dehydrogenase: GU700_20770.
* D-Ribulose 1-phosphate <=> Glycerone phosphate. D-Ribulose 1-phosphate <=> Glycerone phosphate + Glycolaldehyde (R12696, EC 4.1.2.17). Catalysed by L-fuculose-phosphate aldolase: GU700_23940.
* Demethylmenaquinol <=> Menaquinol. Demethylmenaquinol + S-Adenosyl-L-methionine <=> Menaquinol + S-Adenosyl-L-homocysteine (R09736, EC 2.1.1.163). Catalysed by demethylmenaquinone methyltransferase / 2-methoxy-6-polyprenyl-1,4-benzoquinol methylase: ubiE.
* trans-Cinnamate <=> cis-3-(3-Carboxyethenyl)-3,5-cyclohexadiene-1,2-diol. trans-Cinnamate + Oxygen + NADH + H+ <=> cis-3-(3-Carboxyethenyl)-3,5-cyclohexadiene-1,2-diol + NAD+ (R06783, EC 1.14.12.19). Catalysed by 3-phenylpropionate/trans-cinnamate dioxygenase ferredoxin reductase component: GU700_04205, GU700_09050.
* 5-Carboxy-2-pentenoyl-CoA <=> (3S)-3-Hydroxyadipyl-CoA. 5-Carboxy-2-pentenoyl-CoA + H2O <=> (3S)-3-Hydroxyadipyl-CoA (R06942, EC 4.2.1.17). Catalysed by 3-hydroxyacyl-CoA dehydrogenase / enoyl-CoA hydratase / 3-hydroxybutyryl-CoA epimerase: GU700_14965.
* (3S)-3-Hydroxyadipyl-CoA <=> 3-Oxoadipyl-CoA. (3S)-3-Hydroxyadipyl-CoA + NAD+ <=> 3-Oxoadipyl-CoA + NADH + H+ (R06941, EC 1.1.1.157, 1.1.1.35). Catalysed by 3-hydroxybutyryl-CoA dehydrogenase: GU700_07895; 3-hydroxyacyl-CoA dehydrogenase / enoyl-CoA hydratase / 3-hydroxybutyryl-CoA epimerase: GU700_14965.
* Coproporphyrin III <=> Fe-coproporphyrin III. Fe-coproporphyrin III + 2 H+ <=> Coproporphyrin III + Fe2+ (R11329, EC 4.99.1.9). Catalysed by protoporphyrin/coproporphyrin ferrochelatase: GU700_06710.
* (Z)-But-2-ene-1,2,3-tricarboxylate <=> (2S,3R)-3-Hydroxybutane-1,2,3-tricarboxylate. (2S,3R)-3-Hydroxybutane-1,2,3-tricarboxylate <=> (Z)-But-2-ene-1,2,3-tricarboxylate + H2O (R04425, EC 4.2.1.99). Catalysed by aconitate hydratase A / 2-methylisocitrate dehydratase: acnA.
* L-Leucine <=> 4-Methyl-2-oxopentanoate. L-Leucine + 2-Oxoglutarate <=> 4-Methyl-2-oxopentanoate + L-Glutamate (R01090, EC 2.6.1.42). Catalysed by branched-chain amino acid aminotransferase: GU700_11610, GU700_19265.
* GDP-mannose <=> GDP-L-galactose (R00889, EC 5.1.3.18). Catalysed by GDP-D-mannose 3', 5'-epimerase: GU700_20370.
* Oxaloacetate <=> L-Aspartate. L-Aspartate + 2-Oxoglutarate <=> Oxaloacetate + L-Glutamate (R00355, EC 2.6.1.1). Catalysed by aspartate aminotransferase: GU700_09250.
* CO2 <=> Formylmethanofuran. Formylmethanofuran + 2 Oxidized ferredoxin + H2O <=> Methanofuran + 2 Reduced ferredoxin + CO2 + 2 H+ (R03015, EC 1.2.7.12). Catalysed by formylmethanofuran dehydrogenase subunit A: GU700_08265; formylmethanofuran dehydrogenase subunit B: GU700_08270; formylmethanofuran dehydrogenase subunit C: GU700_08255.
* Formylmethanofuran <=> 5-Formyl-5,6,7,8-tetrahydromethanopterin. Formylmethanofuran + 5,6,7,8-Tetrahydromethanopterin <=> Methanofuran + 5-Formyl-5,6,7,8-tetrahydromethanopterin (R03390, EC 2.3.1.101). Catalysed by formylmethanofuran--tetrahydromethanopterin N-formyltransferase: fhcD (GU700_08260).
* 5-Formyl-5,6,7,8-tetrahydromethanopterin <=> 5,10-Methenyltetrahydromethanopterin. 5,10-Methenyltetrahydromethanopterin + H2O <=> 5-Formyl-5,6,7,8-tetrahydromethanopterin + H+ (R03464, EC 3.5.4.27). Catalysed by methenyltetrahydromethanopterin cyclohydrolase: GU700_08290.
* Glycine <=> 5-Aminolevulinate. Succinyl-CoA + Glycine <=> 5-Aminolevulinate + CoA + CO2 (R00830, EC 2.3.1.37). Catalysed by 5-aminolevulinate synthase: hemA (GU700_08840), hemA (GU700_24100).
* Sirohydrochlorin <=> Siroheme. Siroheme + 2 H+ <=> Fe2+ + Sirohydrochlorin (R02864, EC 4.99.1.4). Catalysed by uroporphyrin-III C-methyltransferase / precorrin-2 dehydrogenase / sirohydrochlorin ferrochelatase: cobA.
* N-Acetyl-L-citrulline <=> L-Citrulline. N-Acetyl-L-citrulline + H2O <=> Acetate + L-Citrulline (R09107, EC 3.5.1.16). Catalysed by acetylornithine deacetylase: argE.
* Anthraniloyl-CoA <=> 2-Methylquinolin-4-ol. Anthraniloyl-CoA + 2 Malonyl-CoA <=> 2-Methylquinolin-4-ol + 3 CO2 + 3 CoA (R12049, EC 2.3.1.-). Catalysed by acyl carrier protein: GU700_02275, GU700_15845.
* Indoleglycerol phosphate <=> Indole. Indoleglycerol phosphate <=> Indole + D-Glyceraldehyde 3-phosphate (R02340, EC 4.2.1.20). Catalysed by tryptophan synthase alpha chain: GU700_22270; tryptophan synthase beta chain: trpB.
* Acetate <=> Acetyl-CoA. ATP + Acetate + CoA <=> AMP + Diphosphate + Acetyl-CoA (R00235, EC 6.2.1.1). Catalysed by acetyl-CoA synthetase: acs (GU700_11580), GU700_22205.
* L-Gulonate <=> L-Gulono-1,4-lactone. L-Gulono-1,4-lactone + H2O <=> L-Gulonate (R02933, EC 3.1.1.17). Catalysed by gluconolactonase: GU700_02575.
* 5,10-Methylenetetrahydrofolate <=> 5-Methyltetrahydrofolate. 5-Methyltetrahydrofolate + NAD+ <=> 5,10-Methylenetetrahydrofolate + NADH + H+ (R07168, EC 1.5.1.54). Catalysed by methylenetetrahydrofolate reductase (NADH): metF (GU700_07605).
* Thiamin monophosphate <=> Thiamine. Thiamin monophosphate + H2O <=> Thiamine + Orthophosphate (R02135, EC 3.1.3.100). Catalysed by ribosome biogenesis GTPase / thiamine phosphate phosphatase: rsgA (GU700_21885).
* 3-Ureidopropionate <=> beta-Alanine. 3-Ureidopropionate + H2O <=> beta-Alanine + CO2 + Ammonia (R00905, EC 3.5.1.6). Catalysed by beta-ureidopropionase / N-carbamoyl-L-amino-acid hydrolase: GU700_18015.
* (R)-3-Ureidoisobutyrate <=> (R)-3-Amino-2-methylpropanoate. (R)-3-Ureidoisobutyrate + H2O <=> (R)-3-Amino-2-methylpropanoate + CO2 + Ammonia (R04666, EC 3.5.1.6). Catalysed by beta-ureidopropionase / N-carbamoyl-L-amino-acid hydrolase: GU700_18015.
* Nicotinate <=> 6-Hydroxynicotinate. Nicotinate + H2O + 2 Ferricytochrome <=> 6-Hydroxynicotinate + 2 Ferrocytochrome + 2 H+ (R09473, EC 1.17.2.1). Catalysed by nicotinate dehydrogenase subunit A: GU700_00760; nicotinate dehydrogenase subunit B: GU700_00765.
* L-Threonine <=> 2-Oxobutanoate. L-Threonine <=> 2-Oxobutanoate + Ammonia (R00996, EC 4.3.1.19). Catalysed by threonine dehydratase: ilvA.
* S-Adenosyl-L-homocysteine <=> S-Ribosyl-L-homocysteine. S-Adenosyl-L-homocysteine + H2O <=> S-Ribosyl-L-homocysteine + Adenine (R00194, EC 3.2.2.9). Catalysed by adenosylhomocysteine nucleosidase: GU700_16010.
* 7,8-Dihydroneopterin 3'-triphosphate <=> 6-Pyruvoyltetrahydropterin. 7,8-Dihydroneopterin 3'-triphosphate <=> 6-Pyruvoyltetrahydropterin + Triphosphate (R04286, EC 4.2.3.12). Catalysed by 6-pyruvoyltetrahydropterin/6-carboxytetrahydropterin synthase: queD.
* Ammonia <=> L-Glutamine. ATP + L-Glutamate + Ammonia <=> ADP + Orthophosphate + L-Glutamine (R00253, EC 6.3.1.2). Catalysed by glutamine synthetase: GU700_10790, glnA (GU700_10795).
* (2R)-3-Sulfolactate <=> 3-Sulfopyruvate. (2R)-3-Sulfolactate + NAD+ <=> 3-Sulfopyruvate + NADH + H+ (R07136, EC 1.1.1.37). Catalysed by malate dehydrogenase: mdh.
* L-Tyrosine <=> 3-(4-Hydroxyphenyl)pyruvate. L-Tyrosine + 2-Oxoglutarate <=> 3-(4-Hydroxyphenyl)pyruvate + L-Glutamate (R00734, EC 2.6.1.1, 2.6.1.9). Catalysed by aspartate aminotransferase: GU700_09250; histidinol-phosphate aminotransferase: GU700_07640.
* 4-Maleylacetoacetate <=> 4-Fumarylacetoacetate (R03181, EC 5.2.1.2). Catalysed by maleylacetoacetate isomerase: maiA (GU700_11965).
* O-Phospho-L-homoserine <=> L-Threonine. O-Phospho-L-homoserine + H2O <=> L-Threonine + Orthophosphate (R01466, EC 4.2.3.1). Catalysed by threonine synthase: GU700_15025.
* Acetoacetate <=> (R)-3-Hydroxybutanoate. (R)-3-Hydroxybutanoate + NAD+ <=> Acetoacetate + NADH + H+ (R01361, EC 1.1.1.30). Catalysed by 3-hydroxybutyrate dehydrogenase: GU700_23730.
* Uracil <=> (Z)-3-Ureidoacrylate peracid. Uracil + Reduced FMN + Oxygen <=> (Z)-3-Ureidoacrylate peracid + FMN (R09936, EC 1.14.99.46). Catalysed by flavin reductase: GU700_13845.
* 8-Amino-7-(carboxyamino)nonanoate <=> Dethiobiotin. 8-Amino-7-(carboxyamino)nonanoate + ATP <=> Dethiobiotin + ADP + Orthophosphate (R12934, EC 6.3.3.3). Catalysed by dethiobiotin synthetase: bioD.
* L-Histidine <=> Hercynine. L-Histidine + 3 S-Adenosyl-L-methionine + H+ <=> Hercynine + 3 S-Adenosyl-L-homocysteine (R01169, EC 2.1.1.44). Catalysed by L-histidine Nalpha-methyltransferase: egtD (GU700_11055), egtD (GU700_14865).
* UDP-N-acetyl-alpha-D-glucosamine <=> UDP-N-acetyl-2-amino-2-deoxy-D-glucuronate. UDP-N-acetyl-alpha-D-glucosamine + 2 NAD+ + H2O <=> UDP-N-acetyl-2-amino-2-deoxy-D-glucuronate + 2 NADH + 2 H+ (R00421, EC 1.1.1.136). Catalysed by UDP-N-acetyl-D-glucosamine dehydrogenase: GU700_07230.
* gamma-Carotene <=> 1'-Hydroxy-gamma-carotene. gamma-Carotene + H2O <=> 1'-Hydroxy-gamma-carotene (R07516, EC 4.2.1.131). Catalysed by carotenoid 1,2-hydratase: GU700_12420.
* 1'-Hydroxy-1',2'-dihydro-beta,psi-caroten-4'-one <=> Thiothece-474. 1'-Hydroxy-1',2'-dihydro-beta,psi-caroten-4'-one + S-Adenosyl-L-methionine <=> Thiothece-474 + S-Adenosyl-L-homocysteine (R12753, EC 2.1.1.210). Catalysed by demethylspheroidene O-methyltransferase: GU700_12435.
* 1D-myo-Inositol 3-phosphate <=> myo-Inositol. 1D-myo-Inositol 3-phosphate + H2O <=> myo-Inositol + Orthophosphate (R01187, EC 3.1.3.25). Catalysed by myo-inositol-1(or 4)-monophosphatase: GU700_02520, GU700_03780.
* L-Arginine <=> Guanidinoacetate. L-Arginine + Glycine <=> L-Ornithine + Guanidinoacetate (R00565, EC 2.1.4.1). Catalysed by glycine amidinotransferase: GU700_15965.
* 1-Acyl-sn-glycerol 3-phosphate <=> Phosphatidate. Phosphatidate + CoA <=> 1-Acyl-sn-glycerol 3-phosphate + Acyl-CoA (R02241, EC 2.3.1.51). Catalysed by 1-acyl-sn-glycerol-3-phosphate acyltransferase: GU700_07065.
* (S)-1-Pyrroline-5-carboxylate <=> L-Proline. L-Proline + NAD+ <=> (S)-1-Pyrroline-5-carboxylate + NADH + H+ (R01248, EC 1.5.1.2). Catalysed by pyrroline-5-carboxylate reductase: GU700_18105.
* Prephenate <=> 3-(4-Hydroxyphenyl)pyruvate. Prephenate + NAD+ <=> 3-(4-Hydroxyphenyl)pyruvate + CO2 + NADH + H+ (R01728, EC 1.3.1.12). Catalysed by cyclohexadieny/prephenate dehydrogenase: GU700_07645.
* L-Arogenate <=> L-Tyrosine. L-Arogenate + NAD+ <=> L-Tyrosine + CO2 + NADH + H+ (R00732, EC 1.3.1.43). Catalysed by cyclohexadieny/prephenate dehydrogenase: GU700_07645.
* L-Arogenate <=> L-Phenylalanine. L-Arogenate <=> L-Phenylalanine + H2O + CO2 (R00691, EC 4.2.1.51). Catalysed by prephenate dehydratase: GU700_01770.
* UDP-glucuronate <=> UDP-D-xylose. UDP-glucuronate <=> UDP-D-xylose + CO2 (R01384, EC 4.1.1.35). Catalysed by UDP-glucuronate decarboxylase: GU700_05445, GU700_20380.
* N-Acylsphingosine <=> Glucosylceramide. UDP-glucose + N-Acylsphingosine <=> UDP + Glucosylceramide (R01497, EC 2.4.1.80). Catalysed by ceramide glucosyltransferase: GU700_03105, GU700_15980.
* Nitrate <=> Nitrite. Nitrate + Hydroquinone <=> Nitrite + Quinone + H2O (R09497, EC 1.7.5.1). Catalysed by nitrate reductase / nitrite oxidoreductase, alpha subunit: GU700_16795; nitrate reductase / nitrite oxidoreductase, beta subunit: narH; nitrate reductase gamma subunit: narI.
* Methanol <=> Formaldehyde. Methanol + 2 Ferricytochrome cL <=> Formaldehyde + 2 Ferrocytochrome cL + 2 H+ (R01146, EC 1.1.2.10, 1.1.2.7). Catalysed by methanol dehydrogenase (cytochrome c) subunit 1: GU700_20465; methanol dehydrogenase (cytochrome c) subunit 2: GU700_20450; lanthanide-dependent methanol dehydrogenase: GU700_08180, GU700_19045.
* GDP-4-dehydro-6-deoxy-D-mannose <=> GDP-L-fucose. GDP-L-fucose + NADP+ <=> GDP-4-dehydro-6-deoxy-D-mannose + NADPH + H+ (R05692, EC 1.1.1.271). Catalysed by GDP-L-fucose synthase: GU700_23195.
* UDP-N-acetyl-D-mannosamine <=> UDP-N-acetyl-D-mannosaminouronate. UDP-N-acetyl-D-mannosamine + 2 NAD+ + H2O <=> UDP-N-acetyl-D-mannosaminouronate + 2 NADH + 2 H+ (R03317, EC 1.1.1.336). Catalysed by UDP-N-acetyl-D-mannosaminuronic acid dehydrogenase: GU700_23185.
* Hexadecanoic acid <=> Palmitoyl-CoA. ATP + Hexadecanoic acid + CoA <=> AMP + Palmitoyl-CoA + Diphosphate (R01280, EC 6.2.1.3). Catalysed by long-chain-fatty-acid---CoA ligase: GU700_17475.
* Ubiquinone + NADH + H+ => Ubiquinol + NAD+. Ubiquinone + NADH + H+ + 4 H+ <=> Ubiquinol + NAD+ + 4 H+ (R11945, EC 7.1.1.2). Catalysed by NADH-quinone oxidoreductase subunit A: ndhC (GU700_04810); NADH-quinone oxidoreductase subunit B: GU700_04805; NADH-quinone oxidoreductase subunit C: GU700_04800; NADH-quinone oxidoreductase subunit D: GU700_04795; NADH-quinone oxidoreductase subunit E: nuoE (GU700_04790); NADH-quinone oxidoreductase subunit F: nuoF (GU700_04785); NADH-quinone oxidoreductase subunit G: GU700_04780; NADH-quinone oxidoreductase subunit H: nuoH (GU700_04775); NADH-quinone oxidoreductase subunit I: nuoI (GU700_04770); NADH-quinone oxidoreductase subunit J: GU700_04765; NADH-quinone oxidoreductase subunit K: nuoK (GU700_04760); NADH-quinone oxidoreductase subunit L: nuoL (GU700_04755); NADH-quinone oxidoreductase subunit M: GU700_04750; NADH-quinone oxidoreductase subunit N: nuoN (GU700_04745).
* D-Ribose 5-phosphate <=> 5-Phospho-alpha-D-ribose 1-diphosphate. ATP + D-Ribose 5-phosphate <=> AMP + 5-Phospho-alpha-D-ribose 1-diphosphate (R01049, EC 2.7.6.1). Catalysed by ribose-phosphate pyrophosphokinase: prs (GU700_19030).
* Thiosulfate <=> Sulfate. Thiosulfate + 5 H2O + 8 Ferricytochrome c <=> 2 Sulfate + 8 Ferrocytochrome c + 10 H+ (R10151). Catalysed by L-cysteine S-thiosulfotransferase: soxA (GU700_18745); L-cysteine S-thiosulfotransferase: soxX (GU700_18730); S-sulfosulfanyl-L-cysteine sulfohydrolase: soxB (GU700_18750); sulfane dehydrogenase subunit SoxC: soxC (GU700_18755); sulfur-oxidizing protein SoxY: GU700_08055, soxY (GU700_18735); sulfur-oxidizing protein SoxZ: soxZ (GU700_18740); S-disulfanyl-L-cysteine oxidoreductase SoxD: GU700_18760.
* 2-Oxoadipate <=> Glutaryl-CoA. 2-Oxoadipate + CoA + NAD+ <=> Glutaryl-CoA + CO2 + NADH + H+ (R01933, EC 1.2.1.-). Catalysed by dihydrolipoyl dehydrogenase: GU700_07350, lpdA, GU700_20125; 2-oxoglutarate dehydrogenase E2 component (dihydrolipoamide succinyltransferase): odhB.
* 3-Dehydroshikimate <=> 3,4-Dihydroxybenzoate. 3-Dehydroshikimate <=> 3,4-Dihydroxybenzoate + H2O (R01627, EC 4.2.1.118). Catalysed by 3-dehydroshikimate dehydratase: GU700_18070.
* N8,N'8-Citryl-bis(spermidine) <=> N1-(3,4-Dihydroxybenzoyl)-N8,N'8-citryl-bis(spermidine). N8,N'8-Citryl-bis(spermidine) + 3,4-Dihydroxybenzoyl-[aryl-carrier protein] <=> N1-(3,4-Dihydroxybenzoyl)-N8,N'8-citryl-bis(spermidine) + Aryl-carrier protein (R12600). Catalysed by petrobactin synthase: GU700_18065.
* N-Citryl-spermidine + 3,4-Dihydroxybenzoyl-[aryl-carrier protein] <=> N1-(3,4-Dihydroxybenzoyl)-N8-citryl spermidine. N-Citryl-spermidine + 3,4-Dihydroxybenzoyl-[aryl-carrier protein] <=> N1-(3,4-Dihydroxybenzoyl)-N8-citryl spermidine + Aryl-carrier protein (R12597). Catalysed by petrobactin synthase: GU700_18065.
* N1-(3,4-Dihydroxybenzoyl)-N8,N'8-citryl-bis(spermidine) <=> Petrobactin. N1-(3,4-Dihydroxybenzoyl)-N8,N'8-citryl-bis(spermidine) + 3,4-Dihydroxybenzoyl-[aryl-carrier protein] <=> Petrobactin + Aryl-carrier protein (R12601). Catalysed by petrobactin synthase: GU700_18065.
* Malonyl-[acyl-carrier protein] + Hexadecanoyl-[acp] <=> 3-Oxostearoyl-[acp]. Hexadecanoyl-[acp] + Malonyl-[acyl-carrier protein] <=> 3-Oxostearoyl-[acp] + Acyl-carrier protein + CO2 (R07762, EC 2.3.1.179, 2.3.1.41). Catalysed by 3-oxoacyl-[acyl-carrier-protein] synthase I: fabB; 3-oxoacyl-[acyl-carrier-protein] synthase II: fabF, GU700_22855, GU700_22860.
* 3-Oxostearoyl-[acp] <=> (3R)-3-Hydroxyoctadecanoyl-[acyl-carrier protein]. 3-Oxostearoyl-[acp] + NADPH + H+ <=> (3R)-3-Hydroxyoctadecanoyl-[acyl-carrier protein] + NADP+ (R07763, EC 1.1.1.100). Catalysed by 3-oxoacyl-[acyl-carrier protein] reductase: GU700_01555, fabG, GU700_22850.
* (3R)-3-Hydroxyoctadecanoyl-[acyl-carrier protein] <=> (2E)-Octadecenoyl-[acp]. (3R)-3-Hydroxyoctadecanoyl-[acyl-carrier protein] <=> (2E)-Octadecenoyl-[acp] + H2O (R07764, EC 2.3.1.-, 4.2.1.-). Catalysed by 3-hydroxyacyl-[acyl-carrier-protein] dehydratase: GU700_22865, fabZ.
* (2E)-Octadecenoyl-[acp] <=> Octadecanoyl-[acyl-carrier protein]. (2E)-Octadecenoyl-[acp] + NADH + H+ <=> Octadecanoyl-[acyl-carrier protein] + NAD+ (R07765, EC 1.3.1.9). Catalysed by enoyl-[acyl-carrier protein] reductase I: fabI.
* Retinol <=> Retinal. Retinol + NAD+ <=> Retinal + NADH + H+ (R02124, EC 1.1.1.1). Catalysed by alcohol dehydrogenase: GU700_22835.
* CoA <=> Acyl-carrier protein. CoA + Apo-[acyl-carrier protein] <=> Adenosine 3',5'-bisphosphate + Acyl-carrier protein (R01625, EC 2.7.8.7, 2.7.8.-). Catalysed by holo-[acyl-carrier protein] synthase: GU700_10275; 4'-phosphopantetheinyl transferase: GU700_06765.
* Pantetheine 4'-phosphate <=> Dephospho-CoA. Dephospho-CoA + H2O <=> Pantetheine 4'-phosphate + AMP (R03036, EC 3.6.1.9). Catalysed by nucleoside triphosphate diphosphatase: mazG (GU700_19295).
* Acetyl-CoA <=> Malonyl-CoA. Malonyl-CoA <=> Acetyl-CoA + CO2 (R00233, EC 4.1.1.9). Catalysed by malonyl-CoA decarboxylase: GU700_23720.
* Acetoacetyl-CoA <=> Acetoacetate. Succinyl-CoA + Acetoacetate <=> Succinate + Acetoacetyl-CoA (R00410, EC 2.8.3.5). Catalysed by 3-oxoacid CoA-transferase subunit A: GU700_13365; 3-oxoacid CoA-transferase subunit B: GU700_13370.
* Acetoacetyl-CoA <=> (S)-3-Hydroxybutanoyl-CoA. (S)-3-Hydroxybutanoyl-CoA + NADP+ <=> Acetoacetyl-CoA + NADPH + H+ (R01976, EC 1.1.1.157). Catalysed by 3-hydroxybutyryl-CoA dehydrogenase: GU700_07895.
* (S)-3-Hydroxybutanoyl-CoA <=> (R)-3-Hydroxybutanoyl-CoA (R03276, EC 5.1.2.3). Catalysed by 3-hydroxyacyl-CoA dehydrogenase / enoyl-CoA hydratase / 3-hydroxybutyryl-CoA epimerase: GU700_14965.
* (R)-3-Hydroxybutanoyl-CoA <=> Poly-beta-hydroxybutyrate. n (R)-3-Hydroxybutanoyl-CoA <=> Poly-beta-hydroxybutyrate + n CoA (R04254, EC 2.3.1.304). Catalysed by poly[(R)-3-hydroxyalkanoate] polymerase subunit PhaC: phaC (GU700_14235).
* Poly-beta-hydroxybutyrate <=> (R)-3-((R)-3-Hydroxybutanoyloxy)butanoate. Poly-beta-hydroxybutyrate + H2O <=> Poly[(R)-3-hydroxybutanoate]x + (R)-3-((R)-3-Hydroxybutanoyloxy)butanoate (R05118, EC 3.1.1.75). Catalysed by poly(3-hydroxybutyrate) depolymerase: phaZ (GU700_02485), phaZ (GU700_18140), phaZ (GU700_20765).
* Propanoyl-CoA <=> Propanoyl phosphate. Propanoyl-CoA + Orthophosphate <=> Propanoyl phosphate + CoA (R00921, EC 2.3.1.8). Catalysed by phosphate acetyltransferase: GU700_21845.
* Methylmalonate <=> (R)-Methylmalonyl-CoA. Methylmalonate + CoA + ATP <=> (R)-Methylmalonyl-CoA + AMP + Diphosphate (R03383, EC 6.2.1.-). Catalysed by malonyl-CoA/methylmalonyl-CoA synthetase: GU700_03685.
* 2,5-Dichloro-4-oxohex-2-enedioate <=> 2,5-Dichloro-carboxymethylenebut-2-en-4-olide. 2,5-Dichloro-carboxymethylenebut-2-en-4-olide + H2O <=> 2,5-Dichloro-4-oxohex-2-enedioate (R06835, EC 3.1.1.45). Catalysed by carboxymethylenebutenolidase: GU700_08155.
* Fumarate <=> L-Aspartate. L-Aspartate <=> Fumarate + Ammonia (R00490, EC 4.3.1.1). Catalysed by aspartate ammonia-lyase: GU700_19525.
* L-Glutamate <=> L-Glutamine. L-Glutamine + H2O <=> L-Glutamate + Ammonia (R00256, EC 3.5.1.2, 6.3.5.5). Catalysed by glutaminase: GU700_10785; carbamoyl-phosphate synthase large subunit: carB; carbamoyl-phosphate synthase small subunit: carA; phosphoribosylformylglycinamidine synthase subunit PurQ / glutaminase: purQ.
* L-Glutamate <=> D-Glutamate (R00260, EC 5.1.1.3). Catalysed by glutamate racemase: GU700_14855.
* 2-Oxoglutarate <=> L-Glutamate. 2 L-Glutamate + NADP+ <=> L-Glutamine + 2-Oxoglutarate + NADPH + H+ (R00114, EC 1.4.1.13). Catalysed by glutamate synthase (NADPH) large chain: gltB; glutamate synthase (NADPH) small chain: gltD.
* L-Glutamate <=> (S)-1-Pyrroline-5-carboxylate. (S)-1-Pyrroline-5-carboxylate + NAD+ + 2 H2O <=> L-Glutamate + NADH + H+ (R00707, EC 1.2.1.88). Catalysed by RHH-type transcriptional regulator, proline utilization regulon repressor / proline dehydrogenase / delta 1-pyrroline-5-carboxylate dehydrogenase: putA.
* (4R)-4-Hydroxy-2-oxoglutarate <=> L-erythro-4-Hydroxyglutamate. L-erythro-4-Hydroxyglutamate + 2-Oxoglutarate <=> (4R)-4-Hydroxy-2-oxoglutarate + L-Glutamate (R05052, EC 2.6.1.1). Catalysed by aspartate aminotransferase: GU700_09250.
* L-erythro-4-Hydroxyglutamate <=> L-1-Pyrroline-3-hydroxy-5-carboxylate. L-1-Pyrroline-3-hydroxy-5-carboxylate + NAD+ + 2 H2O <=> L-erythro-4-Hydroxyglutamate + NADH + H+ (R04444, EC 1.2.1.88). Catalysed by RHH-type transcriptional regulator, proline utilization regulon repressor / proline dehydrogenase / delta 1-pyrroline-5-carboxylate dehydrogenase: putA.
* L-erythro-4-Hydroxyglutamate <=> L-1-Pyrroline-3-hydroxy-5-carboxylate. L-1-Pyrroline-3-hydroxy-5-carboxylate + NADP+ + 2 H2O <=> L-erythro-4-Hydroxyglutamate + NADPH + H+ (R04445, EC 1.2.1.88). Catalysed by RHH-type transcriptional regulator, proline utilization regulon repressor / proline dehydrogenase / delta 1-pyrroline-5-carboxylate dehydrogenase: putA.
* L-erythro-4-Hydroxyglutamate <=> L-4-Hydroxyglutamate semialdehyde. L-erythro-4-Hydroxyglutamate + NADH + H+ <=> L-4-Hydroxyglutamate semialdehyde + NAD+ + H2O (R05051, EC 1.2.1.88). Catalysed by RHH-type transcriptional regulator, proline utilization regulon repressor / proline dehydrogenase / delta 1-pyrroline-5-carboxylate dehydrogenase: putA.
* (4R)-4-Hydroxy-2-oxoglutarate <=> L-erythro-4-Hydroxyglutamate. D-Aspartate + (4R)-4-Hydroxy-2-oxoglutarate <=> Oxaloacetate + L-erythro-4-Hydroxyglutamate (R05053, EC 2.6.1.21). Catalysed by D-alanine transaminase: GU700_04310.
* Glyoxylate <=> Glycolate. Glycolate + Acceptor <=> Glyoxylate + Reduced acceptor (R00476, EC 1.1.99.14). Catalysed by glycolate dehydrogenase FAD-linked subunit: GU700_03930; glycolate dehydrogenase FAD-binding subunit: glcE; glycolate dehydrogenase iron-sulfur subunit: GU700_14515.
* L-Serine + Glyoxylate <=> Glycine + Hydroxypyruvate. L-Serine + Pyruvate <=> Hydroxypyruvate + L-Alanine (R00585, EC 2.6.1.51). Catalysed by alanine-glyoxylate transaminase / serine-glyoxylate transaminase / serine-pyruvate transaminase: GU700_08110, GU700_20740.
* Pyridoxine <=> Pyridoxine phosphate. ATP + Pyridoxine <=> ADP + Pyridoxine phosphate (R01909, EC 2.7.1.35). Catalysed by pyridoxine kinase: pdxY (GU700_12130).
* Hydroxypyruvate <=> 2-Hydroxy-3-oxopropanoate (R01394, EC 5.3.1.22). Catalysed by hydroxypyruvate isomerase: hyi (GU700_20750).
* Glycine <=> L-Threonine. L-Threonine <=> Glycine + Acetaldehyde (R00751, EC 4.1.2.48). Catalysed by threonine aldolase: GU700_14365, GU700_23345.
* alpha-Aminopropiononitrile <=> Alanine. alpha-Aminopropiononitrile + 2 H2O <=> Alanine + Ammonia (R03542, EC 3.5.5.1). Catalysed by nitrilase: GU700_01230, GU700_16915.
* gamma-Amino-gamma-cyanobutanoate <=> Glutamate. gamma-Amino-gamma-cyanobutanoate + 2 H2O <=> Glutamate + Ammonia (R01887, EC 3.5.5.1). Catalysed by nitrilase: GU700_01230, GU700_16915.
* Acetate <=> Acetyl adenylate. ATP + Acetate <=> Diphosphate + Acetyl adenylate (R00316, EC 6.2.1.1). Catalysed by acetyl-CoA synthetase: acs, GU700_22205.
* Acetyl adenylate <=> Acetyl-CoA. Acetyl adenylate + CoA <=> AMP + Acetyl-CoA (R00236, EC 6.2.1.1). Catalysed by acetyl-CoA synthetase: acs, GU700_22205.
* Acetaldehyde <=> Acetate. Acetaldehyde + NADP+ + H2O <=> Acetate + NADPH + H+ (R00711, EC 1.2.1.-). Catalysed by aldehyde dehydrogenase: GU700_15815.
* alpha-D-Ribose 1,2-cyclic phosphate 5-phosphate <=> D-Ribose 1,5-bisphosphate. alpha-D-Ribose 1,2-cyclic phosphate 5-phosphate + H2O <=> D-Ribose 1,5-bisphosphate (R10205, EC 3.1.4.55). Catalysed by phosphoribosyl 1,2-cyclic phosphate phosphodiesterase: GU700_20645.
* (S)-Lactate <=> Lactoyl-CoA. Lactoyl-CoA + Propanoate <=> (S)-Lactate + Propanoyl-CoA (R01449, EC 2.8.3.1). Catalysed by propionate CoA-transferase: GU700_09260.
* Acetyl phosphate <=> Acetate. Acetyl phosphate + H2O <=> Acetate + Orthophosphate (R00317, EC 3.6.1.7). Catalysed by acylphosphatase: GU700_13735.
* Pyruvate <=> Acetyl-CoA. Pyruvate + CoA + NAD+ <=> Acetyl-CoA + CO2 + NADH + H+ (R00209, EC 1.2.1.104). Catalysed by pyruvate dehydrogenase E1 component subunit alpha: pdhA (GU700_12740); pyruvate dehydrogenase E1 component subunit beta: GU700_12745; dihydrolipoyl dehydrogenase: GU700_07350, lpdA, GU700_20125; pyruvate dehydrogenase E2 component (dihydrolipoyllysine-residue acetyltransferase): GU700_12755.
* Pyruvate <=> (R)-Lactate. (R)-Lactate + NAD+ <=> Pyruvate + NADH + H+ (R00704, EC 1.1.1.28). Catalysed by D-lactate dehydrogenase: GU700_21550.
* Pyruvate <=> L-Cysteine. L-Cysteine + H2O <=> Hydrogen sulfide + Pyruvate + Ammonia (R00782, EC 4.4.1.13). Catalysed by cysteine-S-conjugate beta-lyase: metC.
* L-Cystine <=> Thiocysteine. L-Cystine + H2O <=> Pyruvate + Ammonia + Thiocysteine (R02408, EC 4.4.1.13). Catalysed by cysteine-S-conjugate beta-lyase: metC.
* L-Cysteate <=> 3-Sulfopyruvate. L-Cysteate + 2-Oxoglutarate <=> 3-Sulfopyruvate + L-Glutamate (R02433, EC 2.6.1.1). Catalysed by aspartate aminotransferase: GU700_09250.
* L-Cysteate <=> Pyruvate. L-Cysteate + H2O <=> Pyruvate + HSO3- + Ammonia (R07634, EC 4.4.1.25). Catalysed by L-cysteate sulfo-lyase: GU700_10700.
* Pyruvate <=> D-Alanine. D-Alanine + 2-Oxoglutarate <=> Pyruvate + D-Glutamate (R01148, EC 2.6.1.21). Catalysed by D-alanine transaminase: GU700_04310.
* D-Alanine <=> D-Alanyl-D-alanine. ATP + 2 D-Alanine <=> ADP + Orthophosphate + D-Alanyl-D-alanine (R01150, EC 6.3.2.4). Catalysed by D-alanine-D-alanine ligase: GU700_13460.
* Pyruvate <=> D-Alanine. D-Amino acid + Pyruvate <=> 2-Oxo acid + D-Alanine (R01344, EC 2.6.1.21). Catalysed by D-alanine transaminase: GU700_04310.
* Pyruvate <=> Mercaptopyruvate. Mercaptopyruvate + Thioredoxin <=> Hydrogen sulfide + Pyruvate + Thioredoxin disulfide (R03105, EC 2.8.1.2). Catalysed by thiosulfate/3-mercaptopyruvate sulfurtransferase: GU700_06605, sseA (GU700_11700).
* D-Cysteine <=> Pyruvate. D-Cysteine + H2O <=> Hydrogen sulfide + Ammonia + Pyruvate (R01874, EC 4.4.1.15). Catalysed by D-cysteine desulfhydrase: GU700_10700.
* Pyruvate <=> Acetate. Pyruvate + Ubiquinone + H2O <=> Acetate + Ubiquinol + CO2 (R03145, EC 1.2.5.1). Catalysed by pyruvate dehydrogenase (quinone): poxB (GU700_07800).
* 3-Sulfinylpyruvate <=> 3-Sulfino-L-alanine. 3-Sulfino-L-alanine + 2-Oxoglutarate <=> 3-Sulfinylpyruvate + L-Glutamate (R02619, EC 2.6.1.1). Catalysed by aspartate aminotransferase: GU700_09250.
* L-Cysteine + [Enzyme]-cysteine <=> [Enzyme]-S-sulfanylcysteine. [Enzyme]-cysteine + L-Cysteine <=> [Enzyme]-S-sulfanylcysteine + L-Alanine (R07460, EC 2.8.1.7). Catalysed by cysteine desulfurase: GU700_19615.
* Sulfoacetaldehyde <=> Acetyl phosphate. Sulfoacetaldehyde + Orthophosphate <=> Acetyl phosphate + Sulfite (R05651, EC 2.3.3.15). Catalysed by sulfoacetaldehyde acetyltransferase: xsc (GU700_05845).
* Mercaptopyruvate <=> L-Cysteine. L-Cysteine + 2-Oxoglutarate <=> Mercaptopyruvate + Glutamate (R00896, EC 2.6.1.1). Catalysed by aspartate aminotransferase: GU700_09250.
* Phosphoenolpyruvate <=> Pyruvate. Nucleoside triphosphate + Pyruvate <=> NDP + Phosphoenolpyruvate (R02320, EC 2.7.1.40). Catalysed by pyruvate kinase: pyk.
* Oxaloacetate <=> L-Aspartate. L-Aspartate + H2O + Oxygen <=> Oxaloacetate + Ammonia + Hydrogen peroxide (R00357, EC 1.4.3.16). Catalysed by L-aspartate oxidase: GU700_11995.
* Glyoxylate <=> Glycolate. Glycolate + NAD+ <=> Glyoxylate + NADH + H+ (R00717, EC 1.1.1.26, 1.1.1.29). Catalysed by glyoxylate reductase: GU700_02110; glycerate dehydrogenase: GU700_08115.
* 2-Oxoglutarate <=> Succinyl-CoA. 2-Oxoglutarate + CoA + NAD+ <=> Succinyl-CoA + CO2 + NADH + H+ (R08549, EC 1.2.1.105). Catalysed by 2-oxoglutarate dehydrogenase E1 component: GU700_07365; dihydrolipoyl dehydrogenase: GU700_07350, lpdA, GU700_20125; 2-oxoglutarate dehydrogenase E2 component (dihydrolipoamide succinyltransferase): odhB.
* D-Glutamate <=> D-Glutamine. D-Glutamine + H2O <=> D-Glutamate + Ammonia (R01579, EC 3.5.1.2). Catalysed by glutaminase: GU700_10785; phosphoribosylformylglycinamidine synthase subunit PurQ / glutaminase: purQ.
* 2-Methylprop-2-enoyl-CoA <=> (S)-3-Hydroxyisobutyryl-CoA. 2-Methylprop-2-enoyl-CoA + H2O <=> (S)-3-Hydroxyisobutyryl-CoA (R04224, EC 4.2.1.17). Catalysed by 3-hydroxyacyl-CoA dehydrogenase / enoyl-CoA hydratase / 3-hydroxybutyryl-CoA epimerase: GU700_14965.
* (S)-3-Hydroxyisobutyrate <=> (S)-Methylmalonate semialdehyde. (S)-3-Hydroxyisobutyrate + NAD+ <=> (S)-Methylmalonate semialdehyde + NADH + H+ (R05066, EC 1.1.1.31). Catalysed by 3-hydroxyisobutyrate dehydrogenase: GU700_12040.
* D-Phenylalanine <=> Phenylpyruvate. D-Phenylalanine + 2-Oxoglutarate <=> Phenylpyruvate + D-Glutamate (R01582, EC 2.6.1.21). Catalysed by D-alanine transaminase: GU700_04310.
* 2-Phenylacetamide <=> Phenylacetic acid. 2-Phenylacetamide + H2O <=> Phenylacetic acid + Ammonia (R02540, EC 3.5.1.4). Catalysed by amidase: GU700_06120, GU700_15575.
* 3-Fumarylpyruvate <=> Fumarate + Pyruvate. 3-Fumarylpyruvate + H2O <=> Fumarate + Pyruvate (R01085, EC 3.7.1.20). Catalysed by fumarylpyruvate hydrolase: GU700_16080.
* L-Phenylalanine <=> N-Acetyl-L-phenylalanine. Acetyl-CoA + L-Phenylalanine <=> CoA + N-Acetyl-L-phenylalanine (R00693, EC 2.3.1.53). Catalysed by L-phenylalanine/L-methionine N-acetyltransferase: GU700_18080.
* Mandelonitrile <=> Prunasin. Prunasin + H2O <=> Mandelonitrile + D-Glucose (R02558, EC 3.2.1.21). Catalysed by beta-glucosidase: GU700_11330.
* Prunasin <=> Amygdalin. Prunasin + D-Glucose <=> Amygdalin + H2O (R02985, EC 3.2.1.21). Catalysed by beta-glucosidase: GU700_11330.
* Quercetin <=> Isoquercitrin. Isoquercitrin + H2O <=> Quercetin + beta-D-Glucose (R13065, EC 3.2.1.21). Catalysed by beta-glucosidase: GU700_11330.

This pathway is Metabolic pathways - Methylobacterium sp. NI91.
KEGG pathway meni01100
